Nitrogen metabolism in an organism or community that the file does not name
Subsystem of NP_bin_56_pep (JianfengLiu1/Biohydrogen_GEMs_iMeta), a genome-scale metabolic model of an organism or community that the file does not name. It holds 6 reactions and 5 genes.
The model file names no subsystems; reactions are grouped by the subsystem or pathway that their identifiers have in BiGG, VMH, KEGG or MetaCyc, so a group may be only a fragment of its pathway.

1. Glycine cleavage system, cytosol, EC 1.4.4.2, 1.8.1.4, 2.1.2.10
   CO2 + 5,10-Methylenetetrahydrofolate + NADH + Ammonium → Glycine + NAD+ + 5,6,7,8-Tetrahydrofolate  (cytosol)
   Genes: NP_bin_56_GM001572

2. Nitrous oxide reductase (nadh), EC 1.7.99.6
   H+ + Nitrous oxide + NADH → H2O + Nitrogen + NAD+  (cytosol)
   Genes: NP_bin_56_GM000660

3. Nitric Oxide reductase (cytochrome b) periplasmic
   Menaquinol 8 [cytosol] + 2 Nitric oxide [periplasm] → H2O [periplasm] + Menaquinone 8 [cytosol] + Nitrous oxide [periplasm]
   Genes: NP_bin_56_GM001808

4. Nitrite Reductase (NADPH), EC 1.7.1.4
   5 H+ + 3 NADPH + Nitrite → 2 H2O + 3 NADP+ + Ammonium  (cytosol)
   Genes: NP_bin_56_GM001368

5. Nitrite Reductase (Ubiquinole-8, periplasm)
   2 H+ [periplasm] + Nitrite [periplasm] + 3 Ubiquinol-8 [cytosol] → 2 H2O [periplasm] + Ammonium [periplasm] + 3 Ubiquinone-8 [cytosol]
   Genes: NP_bin_56_GM000767

6. Nitrite Reductase (Menaquinole-8, periplasm)
   2 H+ [periplasm] + 3 Menaquinol 8 [cytosol] + Nitrite [periplasm] → 2 H2O [periplasm] + 3 Menaquinone 8 [cytosol] + Ammonium [periplasm]
   Genes: NP_bin_56_GM000767